One subsystem of filtered-Reactions.tbl (DriesClose/Validation-PaRMMoSaHN), a genome-scale metabolic model of an organism or community that the file does not name: 4 reactions and 4 genes.

1. AMP:diphosphate phospho-D-ribosyltransferase, EC 2.4.2.7
   PRPP + Adenine => PPi + H+ + AMP  (cytosol)
   Genes: MAHDIM_00525 or MAHDIM_03675 or MAHDIM_08255

2. GMP:diphosphate 5-phospho-alpha-D-ribosyltransferase, EC 2.4.2.7
   PRPP + Guanine => PPi + H+ + GMP  (cytosol)
   Genes: MAHDIM_00525 or MAHDIM_03675 or MAHDIM_06525 or MAHDIM_08255

3. 1-(5'-Phosphoribosyl)-5-amino-4-imidazolecarboxamide:pyrophosphate phosphoribosyltransferase, EC 2.4.2.7
   PRPP + 5-Amino-4-imidazolecarboxyamide => PPi + H+ + AICAR  (cytosol)
   Genes: MAHDIM_03675

4. adenine phosphoribosyltransferase, EC 2.4.2.7
   PPi + H+ + AICAR <=> PRPP + C04051  (cytosol)
   Genes: MAHDIM_03675

Genes: MAHDIM_00525, MAHDIM_03675, MAHDIM_08255, MAHDIM_06525

Subsystem: adenine and adenosine salvage II